# Degradation of aromatic compounds - Thermococcus eurythermalis
KEGG pathway teu01220
Organism: Thermococcus eurythermalis (Prokaryotes > Archaea > Methanobacteriota > Thermococcus)
Genes are placed on KEGG's reference pathway by orthology. The organism may not use every step.
Class: Pathway map

[Reactions]
- 2-Hydroxymuconate <=> gamma-Oxalocrotonate (R03966, EC 5.3.2.6). Catalysed by 4-oxalocrotonate tautomerase: TEU_06315.
- 2-Hydroxy-5-methyl-cis,cis-muconate <=> 2-Oxo-5-methyl-cis-muconate (R05389, EC 5.3.2.6). Catalysed by 4-oxalocrotonate tautomerase: TEU_06315.
- Phenol => 4-Hydroxybenzoate. 4-Hydroxybenzoate <=> Phenol + CO2 (R01238, EC 4.1.1.61). Catalysed by flavin prenyltransferase: TEU_09355.
